A KEGG organism pathway
Organism: Poseidonibacter parvus (Prokaryotes > Bacteria > Campylobacterota > Poseidonibacter)
Genes are placed on KEGG's reference pathway by orthology. The organism may not use every step.

[Reaction sequence 1]
1. Sulfate => Adenylyl sulfate. ATP + Sulfate <=> Diphosphate + Adenylyl sulfate (R00529, EC 2.7.7.4). Catalysed by sulfate adenylyltransferase subunit 1: LPB137_13950; sulfate adenylyltransferase subunit 2: LPB137_13945.
2. Adenylyl sulfate => 3'-Phosphoadenylyl sulfate. ATP + Adenylyl sulfate <=> ADP + 3'-Phosphoadenylyl sulfate (R00509, EC 2.7.1.25). Catalysed by adenylylsulfate kinase: LPB137_04395.
3. 3'-Phosphoadenylyl sulfate => Sulfite. Thioredoxin + 3'-Phosphoadenylyl sulfate <=> Thioredoxin disulfide + Sulfite + Adenosine 3',5'-bisphosphate (R02021, EC 1.8.4.8). Catalysed by phosphoadenosine phosphosulfate reductase: LPB137_13940.
4. Sulfite => Hydrogen sulfide. Hydrogen sulfide + 6 Oxidized ferredoxin + 3 H2O <=> Sulfite + 6 Reduced ferredoxin + 6 H+ (R00859, EC 1.8.7.1). Catalysed by sulfite reductase (ferredoxin): LPB137_12060.

[Further reactions]
Thiosulfate => Sulfate. Thiosulfate + 5 H2O + 8 Ferricytochrome c <=> 2 Sulfate + 8 Ferrocytochrome c + 10 H+ (R10151). Catalysed by L-cysteine S-thiosulfotransferase: LPB137_11515; L-cysteine S-thiosulfotransferase: LPB137_11530; S-sulfosulfanyl-L-cysteine sulfohydrolase: LPB137_11500; sulfane dehydrogenase subunit SoxC: LPB137_11540; sulfur-oxidizing protein SoxY: LPB137_11525; sulfur-oxidizing protein SoxZ: LPB137_11520; S-disulfanyl-L-cysteine oxidoreductase SoxD: LPB137_11535.
Hydrogen sulfide => L-Cysteine. O-Acetyl-L-serine + Hydrogen sulfide <=> L-Cysteine + Acetate (R00897, EC 2.5.1.47). Catalysed by cysteine synthase: LPB137_13930.

[Other genes on the map]
LPB137_09260: hypothetical protein [K16937; EC 1.8.5.2]

Name of this pathway: Sulfur cycle - Poseidonibacter parvus
KEGG pathway alp01320
Class: Pathway map

[Modules complete in this genome]
Cysteine biosynthesis, serine => cysteine (M00021)
Assimilatory sulfate reduction, sulfate => H2S (M00176)
Sulfur oxidation, SOX system, thiosulfate => sulfate (M00595)
